One subsystem of AGORA2 Escherichia coli 2729250, a genome-scale metabolic model of Escherichia coli 2729250, version 2.01: 32 reactions and 47 genes.

reaction | equation | compartment | EC | gene rule | PMID
2-dehydro-3-deoxy-D-pentonate aldolase | 2-Dehydro-3-deoxy-L-pentonate <-> glycolaldehyde + Pyruvate | cytosol | - | WP_001198699.1 | -
2-Dehydro-3-deoxy-D-fuconate glycolaldehyde | 2-Dehydro-3-deoxy-D-fuconate <-> (R)-lactaldehyde + Pyruvate | cytosol | - | WP_001198699.1 | -
lacaldehyde reductase (R-propane-1,2-diol forming) | H+ + (R)-lactaldehyde + NADH <-> (R)-propane-1,2-diol + NAD+ | cytosol | 1.1.1.77 | EC2729250_RS15450 or WP_000013588.1 | -
Lacaldehyde reductase (R-propane-1,2-diol forming), NADPH | H+ + (R)-lactaldehyde + NADPH <-> (R)-propane-1,2-diol + NADP+ | cytosol | 1.1.1.21 | WP_001058807.1 | -
arabinose-5-phosphate isomerase | D-ribulose 5-phosphate(2-) <-> D-Arabinose 5-phosphate | cytosol | 5.3.1.13 | EC2729250_RS18295 or EC2729250_RS15705 | -
ATP:D-arabinose 5-phosphotransferase | D-Arabinose + ATP <-> ADP + D-Arabinose 5-phosphate + H+ | cytosol | - | EC2729250_RS20570 | -
L-Arabitol:NAD+ 1-oxidoreductase | L-arabinitol + NAD+ <-> L-arabinose + H+ + NADH | cytosol | - | WP_001058807.1 | -
L-arabinitol:NADP oxidoreductase | L-arabinitol + NADP+ <-> L-arabinose + H+ + NADPH | cytosol | 1.1.1.21 | WP_001058807.1 | -
L-arabinose isomerase | L-arabinose <-> L-Ribulose | cytosol | 5.3.1.4 | (EC2729250_RS00285 or WP_000151734.1) or (EC2729250_RS09370 or WP_001170701.1 or EC2729250_RS11410) | -
altronate hydrolase | D-Altronate -> 2-Dehydro-3-deoxy-D-gluconate + H2O | cytosol | 4.2.1.7 | EC2729250_RS17750 | -
2-dehydro-3-deoxygluconokinase | 2-Dehydro-3-deoxy-D-gluconate + ATP -> 2-Dehydro-3-deoxy-D-gluconate 6-phosphate + ADP + H+ | cytosol | 2.7.1.178, 2.7.1.45 | EC2729250_RS19580 | -
2-deoxy-D-gluconate 3-dehydrogenase | 2-Dehydro-3-deoxy-D-gluconate + NAD+ <-> 2,5-Diketo-3-deoxy-D-gluconate + H+ + NADH | cytosol | - | EC2729250_RS15700 or WP_000603510.1 | -
ATP:D-glucuronate 1-phosphotransferase | ATP + D-glucuronate <-> 1-Phospho-alpha-D-glucuronate + ADP | cytosol | - | EC2729250_RS15465 or WP_000551481.1 | -
2-deoxy-D-gluconate 3-dehydrogenase | 2-Deoxy-D-gluconate + NAD+ <-> 3-Dehydro-2-deoxy-D-gluconate + H+ + NADH | cytosol | - | EC2729250_RS15700 or WP_000603510.1 | -
D ribose aldose ketose isomerase | D-ribose <-> D-ribulose | cytosol | - | EC2729250_RS07320 | -
L-Galactono-1,4-lactone:oxygen 3-oxidoreductase | L-Galactono-1,4-lactone + O2 <-> L-ascorbate + Hydrogen peroxide + H+ | cytosol | - | WP_000853970.1 | -
D-Galactono-1,4-lactone hydroxyacylhydrolase | gamma-D-Galactonolactone + H2O <-> D-Galactonate + H+ | cytosol | - | WP_000635545.1 | -
ATP:D-galacturonate 1-phosphotransferase | ATP + D-Galacturonate <-> ADP + D-Galacturonate 1-phosphate | cytosol | - | WP_001295424.1 | -
glucuronate isomerase (D-glucuronate) | D-glucuronate <-> D-Fructuronate | cytosol | 5.3.1.12 | EC2729250_RS17755 or WP_000187441.1 | -
Mannonate oxidoreductase | D-Mannonate + NAD+ <-> D-Fructuronate + H+ + NADH | cytosol | 1.1.1.57 | (WP_000848214.1 or EC2729250_RS23550 or WP_000527797.1 or EC2729250_RS09105) or WP_000208220.1 | -
glucuronate isomerase (D-galacturonate) | D-Galacturonate <-> D-Tagaturonate | cytosol | 5.3.1.12 | WP_000187441.1 or EC2729250_RS17755 | -
tagaturonate reductase | D-Altronate + NAD+ <-> H+ + NADH + D-Tagaturonate | cytosol | 1.1.1.58 | WP_000854624.1 or EC2729250_RS08960 | -
3-keto-L-gulonate 6-phosphate decarboxylase | 3-keto-L-gulonate-6-phosphate + H+ -> CO2 + L-Xylulose 5-phosphate | cytosol | 4.1.1.85 | EC2729250_RS23295 | -
L-ribulose-5-phosphate 3-epimerase | L-Ribulose 5-phosphate <-> L-Xylulose 5-phosphate | cytosol | 5.1.3.22, 5.-.-.- | 1116004.3.3752_38.peg or 1116004.3.4603_37.peg | -
D-mannonate hydrolyase | D-Mannonate -> 2-Dehydro-3-deoxy-D-gluconate + H2O | cytosol | 4.2.1.8 | WP_000438591.1 or EC2729250_RS23555 | -
ATP:D-ribulose-5-phosphate 1-phosphotransferase | ATP + D-ribulose 5-phosphate(2-) <-> ADP + H+ + D-Ribulose 1,5-bisphosphate | cytosol | 2.7.1.19 | WP_001274680.1 or EC2729250_RS24600 | -
L-ribulose-phosphate 4-epimerase | L-Ribulose 5-phosphate <-> D-xylulose 5-phosphate(2-) | cytosol | 5.1.3.4 | WP_000888668.1 or EC2729250_RS00280 | -
Rhamnulokinase | ATP + L-xylulose <-> ADP + H+ + L-Xylulose 1-phosphate | cytosol | 2.7.1.5 | EC2729250_RS21685 or WP_000144052.1 | -
UDP-glucose 4,6-hydro-lyase (UDP-4-dehydro-6-deoxy-D-glucose-forming) | UDPglucose <-> H2O + UDP-4-dehydro-6-deoxy-D-glucose | cytosol | - | EC2729250_RS23555 or WP_000438591.1 | -
xylose isomerase | aldehydo-D-xylose <-> D-xylulose | cytosol | 5.3.1.5 | (EC2729250_RS19805 or WP_001149592.1) or (EC2729250_RS22400 or WP_000790009.1) | -
3-Dehydro-L-gulonate:NAD+ 2-oxidoreductase | 3-dehydro-L-gulonate + NADP+ <-> (4R,5S)-4,5,6-trihydroxy-2,3-dioxohexanoate + H+ + NADPH | cytosol | 1.1.1.130 | EC2729250_RS19860 or EC2729250_RS19860 | -
2,3 dioxo-L-gulonate reductase | (4R,5S)-4,5,6-trihydroxy-2,3-dioxohexanoate + H+ + NADH -> 3-dehydro-L-gulonate + NAD+ | cytosol | 1.1.1.- | EC2729250_RS19860 or EC2729250_RS19860 | -

Genes: WP_001198699.1, EC2729250_RS19860, EC2729250_RS18295, EC2729250_RS15705, WP_001058807.1, EC2729250_RS17750, EC2729250_RS20570, EC2729250_RS00285, WP_000151734.1, EC2729250_RS09370, WP_001170701.1, EC2729250_RS11410, EC2729250_RS19580, EC2729250_RS15700, WP_000603510.1, EC2729250_RS15465, WP_000551481.1, EC2729250_RS07320, WP_000853970.1, WP_000635545.1, WP_001295424.1, EC2729250_RS17755, WP_000187441.1, EC2729250_RS23295, EC2729250_RS15450, WP_000013588.1, WP_000848214.1, EC2729250_RS23550, WP_000527797.1, EC2729250_RS09105, WP_000208220.1, WP_000438591.1, EC2729250_RS23555, WP_001274680.1, EC2729250_RS24600, 1116004.3.3752_38.peg, 1116004.3.4603_37.peg, WP_000888668.1, EC2729250_RS00280, EC2729250_RS21685, WP_000144052.1, WP_000854624.1, EC2729250_RS08960, EC2729250_RS19805, WP_001149592.1, EC2729250_RS22400, WP_000790009.1

Subsystem: Pentose and glucuronate interconversions